Pathway: Biosynthesis of secondary metabolites - Rothia amarae (part 2 of 2)
KEGG pathway rama01110
Organism: Rothia amarae (Prokaryotes > Bacteria > Actinomycetota > Rothia)
Derived from the reference map by orthology, which does not show that the pathway is active here.
Only part of this genome's gene assignments is listed here.

## Further reactions
- Uroporphyrinogen III <=> Precorrin 2. 2 S-Adenosyl-L-methionine + Uroporphyrinogen III <=> 2 S-Adenosyl-L-homocysteine + Precorrin 2 (R03194, EC 2.1.1.107). Catalysed by uroporphyrin-III C-methyltransferase: cobA (IDM48_05585).
- Indoleglycerol phosphate <=> Indole. Indoleglycerol phosphate <=> Indole + D-Glyceraldehyde 3-phosphate (R02340, EC 4.2.1.20). Catalysed by tryptophan synthase alpha chain: IDM48_06715; tryptophan synthase beta chain: trpB.
- meso-2,6-Diaminoheptanedioate <=> L-Lysine. meso-2,6-Diaminoheptanedioate <=> L-Lysine + CO2 (R00451, EC 4.1.1.20). Catalysed by diaminopimelate decarboxylase: IDM48_01080, IDM48_04710.
- Citrate <=> cis-Aconitate. Citrate <=> cis-Aconitate + H2O (R01325, EC 4.2.1.3). Catalysed by aconitate hydratase A / 2-methylisocitrate dehydratase: acnA (IDM48_06900).
- cis-Aconitate <=> Isocitrate. Isocitrate <=> cis-Aconitate + H2O (R01900, EC 4.2.1.3). Catalysed by aconitate hydratase A / 2-methylisocitrate dehydratase: acnA.
- D-Glucose 1-phosphate <=> ADP-glucose. ATP + D-Glucose 1-phosphate <=> Diphosphate + ADP-glucose (R00948, EC 2.7.7.27). Catalysed by glucose-1-phosphate adenylyltransferase: IDM48_09965.
- 3-Methyl-2-oxobutanoic acid <=> 2-Dehydropantoate. 5,10-Methylenetetrahydrofolate + 3-Methyl-2-oxobutanoic acid + H2O <=> Tetrahydrofolate + 2-Dehydropantoate (R01226, EC 2.1.2.11). Catalysed by 3-methyl-2-oxobutanoate hydroxymethyltransferase: panB (IDM48_07105).
- (R)-Pantoate + beta-Alanine <=> Pantothenate. ATP + (R)-Pantoate + beta-Alanine <=> AMP + Diphosphate + Pantothenate (R02473, EC 6.3.2.1). Catalysed by pantoate--beta-alanine ligase: IDM48_01515.
- Prephenate <=> Phenylpyruvate. Prephenate <=> Phenylpyruvate + H2O + CO2 (R01373, EC 4.2.1.51). Catalysed by prephenate dehydratase: pheA (IDM48_01345).
- Phenylpyruvate <=> L-Phenylalanine. L-Phenylalanine + 2-Oxoglutarate <=> Phenylpyruvate + L-Glutamate (R00694, EC 2.6.1.1). Catalysed by aspartate aminotransferase: IDM48_02905.
- L-Arogenate <=> L-Phenylalanine. L-Arogenate <=> L-Phenylalanine + H2O + CO2 (R00691, EC 4.2.1.51). Catalysed by prephenate dehydratase: pheA.
- Acetate <=> Acetyl-CoA. ATP + Acetate + CoA <=> AMP + Diphosphate + Acetyl-CoA (R00235, EC 6.2.1.1). Catalysed by acetyl-CoA synthetase: acs (IDM48_02475).
- L-Aspartate <=> Oxaloacetate. L-Aspartate + 2-Oxoglutarate <=> Oxaloacetate + L-Glutamate (R00355, EC 2.6.1.1). Catalysed by aspartate aminotransferase: IDM48_02905.
- Pyruvate <=> Phosphoenolpyruvate. ATP + Pyruvate <=> ADP + Phosphoenolpyruvate (R00200, EC 2.7.1.40). Catalysed by pyruvate kinase: pyk (IDM48_06695).
- Pyruvate <=> Acetyl-CoA. Pyruvate + CoA + NAD+ <=> Acetyl-CoA + CO2 + NADH + H+ (R00209, EC 1.2.1.104). Catalysed by pyruvate dehydrogenase E1 component: aceE (IDM48_05355); dihydrolipoyl dehydrogenase: lpdA; pyruvate dehydrogenase E2 component (dihydrolipoyllysine-residue acetyltransferase): sucB (IDM48_07045).
- Oxaloacetate <=> Phosphoenolpyruvate. GTP + Oxaloacetate <=> GDP + Phosphoenolpyruvate + CO2 (R00431, EC 4.1.1.32). Catalysed by phosphoenolpyruvate carboxykinase (GTP): IDM48_09620.
- Oxaloacetate <=> Phosphoenolpyruvate. ITP + Oxaloacetate <=> IDP + Phosphoenolpyruvate + CO2 (R00726, EC 4.1.1.32). Catalysed by phosphoenolpyruvate carboxykinase (GTP): IDM48_09620.
- L-Tyrosine <=> 3-(4-Hydroxyphenyl)pyruvate. L-Tyrosine + 2-Oxoglutarate <=> 3-(4-Hydroxyphenyl)pyruvate + L-Glutamate (R00734, EC 2.6.1.1). Catalysed by aspartate aminotransferase: IDM48_02905.
- Isopentenyl diphosphate + Geranyl diphosphate <=> 2-cis,6-trans-Farnesyl diphosphate. Geranyl diphosphate + Isopentenyl diphosphate <=> 2-cis,6-trans-Farnesyl diphosphate + Diphosphate (R08528, EC 2.5.1.68). Catalysed by short-chain Z-isoprenyl diphosphate synthase: IDM48_08925.
- Dimethylallyl diphosphate <=> tRNA containing 6-isopentenyladenosine. Dimethylallyl diphosphate + tRNA adenine <=> Diphosphate + tRNA containing 6-isopentenyladenosine (R01122, EC 2.5.1.75). Catalysed by tRNA dimethylallyltransferase: miaA (IDM48_07905).
- (S)-2-Acetolactate <=> (R)-Acetoin. (S)-2-Acetolactate <=> (R)-Acetoin + CO2 (R02948, EC 4.1.1.5). Catalysed by acetolactate decarboxylase: budA (IDM48_07090).
- L-Valine <=> 3-Methyl-2-oxobutanoic acid. L-Valine + Pyruvate <=> 3-Methyl-2-oxobutanoic acid + L-Alanine (R01215, EC 2.6.1.66). Catalysed by alanine-synthesizing transaminase: IDM48_03525.
- 2-Oxoglutarate <=> Succinyl-CoA. 2-Oxoglutarate + CoA + NAD+ <=> Succinyl-CoA + CO2 + NADH + H+ (R08549, EC 1.2.1.105). Catalysed by dihydrolipoyl dehydrogenase: lpdA.
- Uroporphyrinogen I <=> Coproporphyrinogen I. Uroporphyrinogen I <=> Coproporphyrinogen I + 4 CO2 (R04972, EC 4.1.1.37). Catalysed by uroporphyrinogen decarboxylase: hemE.
- Coproporphyrinogen III <=> Coproporphyrin III. Coproporphyrinogen III + 3 Oxygen <=> Coproporphyrin III + 3 Hydrogen peroxide (R04178, EC 1.3.3.15). Catalysed by protoporphyrinogen/coproporphyrinogen III oxidase: hemG.
- 3-Phospho-D-glycerate <=> 3-Phospho-D-glyceroyl phosphate. ATP + 3-Phospho-D-glycerate <=> ADP + 3-Phospho-D-glyceroyl phosphate (R01512, EC 2.7.2.3). Catalysed by phosphoglycerate kinase: IDM48_06500.
- 3-Phospho-D-glycerate <=> 3-Phosphonooxypyruvate. 3-Phospho-D-glycerate + NAD+ <=> 3-Phosphonooxypyruvate + NADH + H+ (R01513, EC 1.1.1.95). Catalysed by D-3-phosphoglycerate dehydrogenase / 2-oxoglutarate reductase: IDM48_04995.
- L-Serine <=> Pyruvate. L-Serine <=> Pyruvate + Ammonia (R00220, EC 4.3.1.17, 4.3.1.19). Catalysed by L-serine dehydratase: IDM48_00810, IDM48_03070; threonine dehydratase: IDM48_08955.
- L-Serine <=> O-Phospho-L-serine. O-Phospho-L-serine + H2O <=> L-Serine + Orthophosphate (R00582, EC 3.1.3.3). Catalysed by phosphoserine phosphatase: serB (IDM48_06360).
- O-Phospho-L-serine <=> 3-Phosphonooxypyruvate. O-Phospho-L-serine + 2-Oxoglutarate <=> 3-Phosphonooxypyruvate + L-Glutamate (R04173, EC 2.6.1.52). Catalysed by phosphoserine aminotransferase: IDM48_02125.
- 2-(2'-Methylthio)ethylmalic acid <=> 3-(2'-Methylthio)ethylmalic acid (R08620, EC 4.2.1.170). Catalysed by 3-isopropylmalate/(R)-2-methylmalate dehydratase large subunit: leuC.
- L-Homocysteine <=> L-Methionine. 5-Methyltetrahydropteroyltri-L-glutamate + L-Homocysteine <=> Tetrahydropteroyltri-L-glutamate + L-Methionine (R04405, EC 2.1.1.14). Catalysed by 5-methyltetrahydropteroyltriglutamate--homocysteine methyltransferase: metE (IDM48_00365).
- D-Glycerate <=> 2-Phospho-D-glycerate. D-Glycerate + ATP <=> 2-Phospho-D-glycerate + ADP (R08572, EC 2.7.1.165). Catalysed by glycerate 2-kinase: IDM48_11145.
- 2-Phospho-D-glycerate <=> Phosphoenolpyruvate. 2-Phospho-D-glycerate <=> Phosphoenolpyruvate + H2O (R00658, EC 4.2.1.11). Catalysed by enolase 1/2/3: eno (IDM48_09010).
- 2-Phospho-D-glycerate <=> 3-Phospho-D-glycerate (R01518, EC 5.4.2.11). Catalysed by 2,3-bisphosphoglycerate-dependent phosphoglycerate mutase: IDM48_09535.
- Ammonia <=> L-Glutamine. L-Glutamine + H2O <=> L-Glutamate + Ammonia (R00256, EC 3.5.1.2, 6.3.5.5). Catalysed by glutaminase: IDM48_05435; carbamoyl-phosphate synthase large subunit: carB; carbamoyl-phosphate synthase small subunit: carA; phosphoribosylformylglycinamidine synthase subunit PurQ / glutaminase: purQ (IDM48_09895).
- L-Proline <=> (S)-1-Pyrroline-5-carboxylate. L-Proline + Quinone <=> (S)-1-Pyrroline-5-carboxylate + Hydroquinone (R01253, EC 1.5.5.2). Catalysed by RHH-type transcriptional regulator, proline utilization regulon repressor / proline dehydrogenase / delta 1-pyrroline-5-carboxylate dehydrogenase: IDM48_07400.
- ATP + Glycerol <=> ADP + sn-Glycerol 3-phosphate (R00847, EC 2.7.1.30). Catalysed by glycerol kinase: glpK (IDM48_07425).
- Links sn-Glycerol 3-phosphate and Glycerol. sn-Glycerol 3-phosphate + H2O <=> Glycerol + Orthophosphate (R00841, EC 3.1.3.21). Catalysed by glycerol-1-phosphatase: IDM48_07635.
- ADP <=> ATP. ATP + NDP <=> ADP + Nucleoside triphosphate (R00331, EC 2.7.4.6). Catalysed by nucleoside-diphosphate kinase: ndk (IDM48_05625).
- D-Ribulose 5-phosphate <=> D-Xylulose 5-phosphate (R01529, EC 5.1.3.1). Catalysed by ribulose-phosphate 3-epimerase: rpe (IDM48_06810).
- 2-Polyprenyl-6-methoxy-1,4-benzoquinone <=> 2-Polyprenyl-3-methyl-6-methoxy-1,4-benzoquinone. 2-Polyprenyl-6-methoxy-1,4-benzoquinone + S-Adenosyl-L-methionine <=> 2-Polyprenyl-3-methyl-6-methoxy-1,4-benzoquinone + S-Adenosyl-L-homocysteine (R08774). Catalysed by demethylmenaquinone methyltransferase / 2-methoxy-6-polyprenyl-1,4-benzoquinol methylase: IDM48_02725.
- D-Fructose 6-phosphate <=> D-Fructose 1,6-bisphosphate. ATP + D-Fructose 6-phosphate <=> ADP + D-Fructose 1,6-bisphosphate (R00756, EC 2.7.1.11). Catalysed by ATP-dependent phosphofructokinase / diphosphate-dependent phosphofructokinase: IDM48_02900.
- D-Fructose 1,6-bisphosphate <=> Glycerone phosphate + D-Glyceraldehyde 3-phosphate (R01068, EC 4.1.2.13). Catalysed by fructose-bisphosphate aldolase, class II: fbaA (IDM48_01310).
- D-Glyceraldehyde 3-phosphate <=> Glycerone phosphate (R01015, EC 5.3.1.1). Catalysed by triosephosphate isomerase (TIM): IDM48_06495.
- D-Glyceraldehyde 3-phosphate <=> 3-Phospho-D-glyceroyl phosphate. D-Glyceraldehyde 3-phosphate + Orthophosphate + NAD+ <=> 3-Phospho-D-glyceroyl phosphate + NADH + H+ (R01061, EC 1.2.1.12). Catalysed by glyceraldehyde 3-phosphate dehydrogenase (phosphorylating): IDM48_01170, gap (IDM48_06505).
- D-Glyceraldehyde 3-phosphate + Sedoheptulose 7-phosphate <=> D-Erythrose 4-phosphate + D-Fructose 6-phosphate. Sedoheptulose 7-phosphate + D-Glyceraldehyde 3-phosphate <=> D-Erythrose 4-phosphate + D-Fructose 6-phosphate (R08575, EC 2.2.1.2). Catalysed by transaldolase: tal (IDM48_06470).
- D-Fructose 6-phosphate <=> D-Fructose 1,6-bisphosphate. D-Fructose 1,6-bisphosphate + H2O <=> D-Fructose 6-phosphate + Orthophosphate (R00762, EC 3.1.3.11). Catalysed by fructose-1,6-bisphosphatase II: glpX (IDM48_08885).
- D-Fructose 6-phosphate <=> D-Fructose 1,6-bisphosphate. Diphosphate + D-Fructose 6-phosphate <=> Orthophosphate + D-Fructose 1,6-bisphosphate (R00764, EC 2.7.1.90). Catalysed by ATP-dependent phosphofructokinase / diphosphate-dependent phosphofructokinase: IDM48_02900.
- L-2-Aminoadipate <=> 2-Oxoadipate. L-2-Aminoadipate + 2-Oxoglutarate <=> 2-Oxoadipate + L-Glutamate (R01939, EC 2.6.1.39). Catalysed by 2-aminoadipate transaminase: IDM48_10525.
- 2-Oxoadipate <=> Glutaryl-CoA. 2-Oxoadipate + CoA + NAD+ <=> Glutaryl-CoA + CO2 + NADH + H+ (R01933, EC 1.2.1.-). Catalysed by dihydrolipoyl dehydrogenase: lpdA.
- Indole <=> L-Tryptophan. L-Serine + Indole <=> L-Tryptophan + H2O (R00674, EC 4.2.1.20). Catalysed by tryptophan synthase alpha chain: IDM48_06715; tryptophan synthase beta chain: trpB.
- Isocitrate <=> Oxalosuccinate. Isocitrate + NADP+ <=> Oxalosuccinate + NADPH + H+ (R01899, EC 1.1.1.42). Catalysed by isocitrate dehydrogenase: IDM48_03690.
- Oxalosuccinate <=> 2-Oxoglutarate. Oxalosuccinate <=> 2-Oxoglutarate + CO2 (R00268, EC 1.1.1.42). Catalysed by isocitrate dehydrogenase: IDM48_03690.
- alpha-D-Glucose 6-phosphate <=> beta-D-Glucose 6-phosphate (R02739, EC 5.3.1.9). Catalysed by glucose-6-phosphate isomerase: pgi (IDM48_03730).
- D-Glucono-1,5-lactone 6-phosphate <=> 6-Phospho-D-gluconate. D-Glucono-1,5-lactone 6-phosphate + H2O <=> 6-Phospho-D-gluconate (R02035, EC 3.1.1.31). Catalysed by 6-phosphogluconolactonase: pgl (IDM48_06485).
- 6-Phospho-D-gluconate <=> D-Ribulose 5-phosphate. 6-Phospho-D-gluconate + NADP+ <=> D-Ribulose 5-phosphate + CO2 + NADPH + H+ (R01528, EC 1.1.1.44). Catalysed by 6-phosphogluconate dehydrogenase: gndA (IDM48_05375).
- 6-Phospho-D-gluconate <=> D-Ribulose 5-phosphate. 6-Phospho-D-gluconate + NAD+ <=> D-Ribulose 5-phosphate + CO2 + NADH + H+ (R10221, EC 1.1.1.343). Catalysed by 6-phosphogluconate dehydrogenase: gndA.
- alpha-D-Glucose 6-phosphate <=> beta-D-Fructose 6-phosphate (R02740, EC 5.3.1.9). Catalysed by glucose-6-phosphate isomerase: pgi.
- alpha-D-Glucose 6-phosphate <=> D-Fructose 6-phosphate (R13199, EC 5.3.1.9). Catalysed by glucose-6-phosphate isomerase: pgi.
- D-Glucose 6-phosphate <=> D-Fructose 6-phosphate (R00771, EC 5.3.1.9). Catalysed by glucose-6-phosphate isomerase: pgi.
- O-Succinyl-L-homoserine <=> Succinate + L-Cystathionine. O-Succinyl-L-homoserine + L-Cysteine <=> L-Cystathionine + Succinate (R03260, EC 2.5.1.48). Catalysed by cystathionine gamma-synthase: IDM48_09545.
- Succinate <=> Succinyl-CoA. ATP + Succinate + CoA <=> ADP + Orthophosphate + Succinyl-CoA (R00405, EC 6.2.1.5). Catalysed by succinyl-CoA synthetase alpha subunit: sucD (IDM48_02195); succinyl-CoA synthetase beta subunit: sucC (IDM48_02190).
- L-Threonine <=> 2-Oxobutanoate. L-Threonine <=> 2-Oxobutanoate + Ammonia (R00996, EC 4.3.1.19). Catalysed by threonine dehydratase: IDM48_08955.
- IMP <=> 1-(5'-Phosphoribosyl)-5-formamido-4-imidazolecarboxamide. IMP + H2O <=> 1-(5'-Phosphoribosyl)-5-formamido-4-imidazolecarboxamide (R01127, EC 3.5.4.10). Catalysed by phosphoribosylaminoimidazolecarboxamide formyltransferase / IMP cyclohydrolase: purH (IDM48_09135).
- Xanthosine 5'-phosphate <=> Xanthine. Xanthosine 5'-phosphate + Diphosphate <=> Xanthine + 5-Phospho-alpha-D-ribose 1-diphosphate (R02142, EC 2.4.2.8). Catalysed by hypoxanthine phosphoribosyltransferase: hpt (IDM48_01450).
- Xanthosine <=> Xanthine. Xanthosine + Orthophosphate <=> Xanthine + alpha-D-Ribose 1-phosphate (R02297, EC 2.4.2.1). Catalysed by purine-nucleoside phosphorylase: IDM48_08535; purine-nucleoside phosphorylase: deoD (IDM48_00650).
- L-Asparagine <=> L-Aspartate. L-Asparagine + H2O <=> L-Aspartate + Ammonia (R00485, EC 3.5.1.1). Catalysed by L-asparaginase: IDM48_09910.
- Sulfate <=> Adenylyl sulfate. ATP + Sulfate <=> Diphosphate + Adenylyl sulfate (R00529, EC 2.7.7.4). Catalysed by sulfate adenylyltransferase subunit 1: IDM48_05570; sulfate adenylyltransferase subunit 2: IDM48_05565.
- N-Acetylornithine <=> L-Ornithine. N-Acetylornithine + H2O <=> Acetate + L-Ornithine (R00669, EC 3.5.1.16). Catalysed by acetylornithine deacetylase: IDM48_00490.
- (S)-Lactate <=> Pyruvate. (S)-Lactate + NAD+ <=> Pyruvate + NADH + H+ (R00703, EC 1.1.1.27). Catalysed by L-lactate dehydrogenase: IDM48_06315.
- Ethanol <=> Acetaldehyde. Ethanol + NADP+ <=> Acetaldehyde + NADPH + H+ (R00746, EC 1.1.1.2). Catalysed by alcohol dehydrogenase (NADP+): IDM48_11100.
- 5-Phosphoribosylamine <=> 5-Phospho-alpha-D-ribose 1-diphosphate. 5-Phosphoribosylamine + Diphosphate + L-Glutamate <=> L-Glutamine + 5-Phospho-alpha-D-ribose 1-diphosphate + H2O (R01072, EC 2.4.2.14). Catalysed by amidophosphoribosyltransferase: IDM48_02335.
- beta-D-Glucose <=> beta-D-Glucose 6-phosphate. Polyphosphate + beta-D-Glucose <=> Polyphosphate + beta-D-Glucose 6-phosphate (R02187, EC 2.7.1.63). Catalysed by polyphosphate glucokinase: IDM48_07125.
- alpha-D-Glucose <=> alpha-D-Glucose 6-phosphate. Polyphosphate + alpha-D-Glucose <=> Polyphosphate + alpha-D-Glucose 6-phosphate (R02189, EC 2.7.1.63). Catalysed by polyphosphate glucokinase: IDM48_07125.
- Links (S)-2-Methylbutanoyl-CoA and CoA. (S)-2-Methylbutanoyl-CoA + Enzyme N6-(dihydrolipoyl)lysine <=> CoA + [Dihydrolipoyllysine-residue (2-methylpropanoyl)transferase] S-(2-methylbutanoyl)dihydrolipoyllysine (R03174, EC 2.3.1.168). Catalysed by 2-oxoisovalerate dehydrogenase E2 component (dihydrolipoyl transacylase): IDM48_01920.
- 5-Phosphoribosylamine <=> 5'-Phosphoribosylglycinamide. ATP + 5-Phosphoribosylamine + Glycine <=> ADP + Orthophosphate + 5'-Phosphoribosylglycinamide (R04144, EC 6.3.4.13). Catalysed by phosphoribosylamine---glycine ligase: purD (IDM48_02365).
- 5'-Phosphoribosyl-N-formylglycinamide <=> 2-(Formamido)-N1-(5'-phosphoribosyl)acetamidine. ATP + 5'-Phosphoribosyl-N-formylglycinamide + L-Glutamine + H2O <=> ADP + Orthophosphate + 2-(Formamido)-N1-(5'-phosphoribosyl)acetamidine + L-Glutamate (R04463, EC 6.3.5.3). Catalysed by phosphoribosylformylglycinamidine synthase subunit PurS: purS (IDM48_09890); phosphoribosylformylglycinamidine synthase subunit PurQ / glutaminase: purQ; phosphoribosylformylglycinamidine synthase subunit PurL: purL (IDM48_09900).
- 5-Carboxyamino-1-(5-phospho-D-ribosyl)imidazole <=> 1-(5-Phospho-D-ribosyl)-5-amino-4-imidazolecarboxylate (R07405, EC 5.4.99.18). Catalysed by 5-(carboxyamino)imidazole ribonucleotide mutase: purE (IDM48_08870).
- 1-(5'-Phosphoribosyl)-5-amino-4-(N-succinocarboxamide)-imidazole <=> 1-(5'-Phosphoribosyl)-5-amino-4-imidazolecarboxamide. 1-(5'-Phosphoribosyl)-5-amino-4-(N-succinocarboxamide)-imidazole <=> Fumarate + 1-(5'-Phosphoribosyl)-5-amino-4-imidazolecarboxamide (R04559, EC 4.3.2.2). Catalysed by adenylosuccinate lyase: purB (IDM48_01875).
- 1-(5'-Phosphoribosyl)-5-amino-4-imidazolecarboxamide <=> 1-(5'-Phosphoribosyl)-5-formamido-4-imidazolecarboxamide. 10-Formyltetrahydrofolate + 1-(5'-Phosphoribosyl)-5-amino-4-imidazolecarboxamide <=> Tetrahydrofolate + 1-(5'-Phosphoribosyl)-5-formamido-4-imidazolecarboxamide (R04560, EC 2.1.2.3). Catalysed by phosphoribosylaminoimidazolecarboxamide formyltransferase / IMP cyclohydrolase: purH.
- 2-Octaprenyl-6-methoxy-1,4-benzoquinone <=> 2-Octaprenyl-3-methyl-6-methoxy-1,4-benzoquinone. 2-Octaprenyl-6-methoxy-1,4-benzoquinone + S-Adenosyl-L-methionine <=> 2-Octaprenyl-3-methyl-6-methoxy-1,4-benzoquinone + S-Adenosyl-L-homocysteine (R04990). Catalysed by demethylmenaquinone methyltransferase / 2-methoxy-6-polyprenyl-1,4-benzoquinol methylase: IDM48_02725.
- UDP-glucose <=> D-Glucose 1-phosphate. UTP + D-Glucose 1-phosphate <=> Diphosphate + UDP-glucose (R00289, EC 2.7.7.9). Catalysed by UTP--glucose-1-phosphate uridylyltransferase: galU (IDM48_03485).
- D-Fructose <=> D-Fructose 6-phosphate. ATP + D-Fructose <=> ADP + D-Fructose 6-phosphate (R00760, EC 2.7.1.4). Catalysed by fructokinase: IDM48_01175.
- Sucrose <=> D-Fructose. Sucrose + H2O <=> D-Fructose + D-Glucose (R00801, EC 3.2.1.26). Catalysed by beta-fructofuranosidase: IDM48_02965.
- (S)-3-Methyl-2-oxopentanoic acid + Enzyme N6-(lipoyl)lysine <=> [Dihydrolipoyllysine-residue (2-methylpropanoyl)transferase] S-(2-methylbutanoyl)dihydrolipoyllysine + CO2 (R04225, EC 1.2.4.4). Catalysed by 2-oxoisovalerate dehydrogenase E1 component subunit beta: IDM48_01915.
- Enzyme N6-(dihydrolipoyl)lysine + NAD+ <=> Enzyme N6-(lipoyl)lysine + NADH + H+ (R07618, EC 1.8.1.4). Catalysed by dihydrolipoyl dehydrogenase: lpdA.
- Sinigrin-6-phosphate + H2O <=> Allyl isothiocyanate + Sulfate + D-Glucose 6-phosphate (R13792, EC 3.2.1.86). Catalysed by 6-phospho-beta-glucosidase: IDM48_07505.

## Modules complete in this genome
- Valine/isoleucine biosynthesis, pyruvate => valine / 2-oxobutanoate => isoleucine (M00019)
- Cysteine biosynthesis, serine => cysteine (M00021)
- Histidine biosynthesis, PRPP => histidine (M00026)
- Threonine biosynthesis, aspartate => homoserine => threonine (M00018)
- Leucine biosynthesis, 2-oxoisovalerate => 2-oxoisocaproate (M00432)
- dTDP-L-Rha biosynthesis, Glc-1P => dTDP-L-Rha (M00793)

## Related pathways
- Glycolysis / Gluconeogenesis; Citrate cycle (TCA cycle); Pentose phosphate pathway; Ubiquinone and other terpenoid-quinone biosynthesis; Arginine biosynthesis; Purine metabolism; Alanine, aspartate and glutamate metabolism; Glycine, serine and threonine metabolism; Monobactam biosynthesis; Cysteine and methionine metabolism; Valine, leucine and isoleucine degradation; Valine, leucine and isoleucine biosynthesis; Lysine biosynthesis; Carbapenem biosynthesis; Histidine metabolism; Tryptophan metabolism; Phenylalanine, tyrosine and tryptophan biosynthesis; Novobiocin biosynthesis; Phenazine biosynthesis; Cyanoamino acid metabolism; Starch and sucrose metabolism; Streptomycin biosynthesis; Polyketide sugar unit biosynthesis; Acarbose and validamycin biosynthesis; Glycerophospholipid metabolism; Glyoxylate and dicarboxylate metabolism; Butanoate metabolism; Riboflavin metabolism; Pantothenate and CoA biosynthesis; Porphyrin metabolism; Terpenoid backbone biosynthesis; Biosynthesis of various antibiotics
